A KEGG organism pathway
Organism: Streptococcus agalactiae CJB111 (Prokaryotes > Bacteria > Bacilli > Streptococcus)
Genes are placed on KEGG's reference pathway by orthology. The organism may not use every step.

## Genes
- ID870_08745: undecaprenyl/decaprenyl-phosphate alpha-N-acetylglucosaminyl 1-phosphate transferase [K02851; EC 2.7.8.33, 2.7.8.35]
- ID870_01935: glycosyltransferase [K11936; EC 2.4.1.-]
- cysE (ID870_08400): serine O-acetyltransferase [K00640; EC 2.3.1.30]

This pathway is Exopolysaccharide biosynthesis - Streptococcus agalactiae CJB111.
KEGG pathway sagj00543
Class: Metabolism > Glycan biosynthesis and metabolism
